One subsystem of iGEL601 (margu2/iGEL604-GEM), a genome-scale metabolic model of an organism or community that the file does not name: 3 reactions and 2 genes.
The model file names no subsystems; reactions are grouped by the subsystem or pathway that their identifiers have in BiGG, VMH, KEGG or MetaCyc, so a group may be only a fragment of its pathway.

1. 3-hydroxy-9,10-secoandrosta-1,3,5(10)-triene-9,17-dione,FMNH2:oxygen oxidoreductase
   Oxygen + Reduced FMN + 3-Hydroxy-9,10-secoandrosta-1,3,5(10)-triene-9,17-dione => H2O + FMN + H+ + 3,4-Dihydroxy-9,10-secoandrosta-1,3,5(10)-triene-9,17-dione
   Genes: IB49_07205

2. epiandrosterone:NAD+ oxidoreductase
   NAD+ + Epiandrosterone <=> NADH + H+ + 5alpha-Androstane-3,17-dione
   Genes: IB49_00335

3. dehydroepiandrosterone:NAD+ oxidoreductase
   NAD+ + Dehydroepiandrosterone <=> NADH + H+ + 5-Androstene-3,17-dione
   Genes: IB49_00335

Genes: IB49_07205, IB49_00335

Subsystem: Steroid degradation